AAA023J06_SEED_model (joshamilton/Hamilton_acI_2017): Pantothenate and CoA biosynthesis
Organism: an organism or community that the file does not name
5 reactions and 4 genes.
The model file names no subsystems; reactions are grouped by the subsystem or pathway that their identifiers have in BiGG, VMH, KEGG or MetaCyc, so a group may be only a fragment of its pathway.

reaction | equation | compartment | EC | gene rule | PMID
rxn02186_c0: 2,3-Dihydroxy-3-methylbutanoate:NADP+ oxidoreductase (isomerizing) | H+ + ALCTT + NADPH <-> NADP + 2,3-Dihydroxy-isovalerate | cytosol_0 | 1.1.1.86 | AAA023J06_CDS_986 | -
rxn00898_c0: 2,3-Dihydroxy-3-methylbutanoate hydro-lyase | 2,3-Dihydroxy-isovalerate -> 3-Methyl-2-oxobutanoate + H2O | cytosol_0 | 4.2.1.9 | AAA023J06_CDS_983 | -
rxn00912_c0: 5,10-Methylenetetrahydrofolate:3-methyl-2-oxobutanoate | 3-Methyl-2-oxobutanoate + H2O + 5-10-Methylenetetrahydrofolate <-> 2-Dehydropantoate + Tetrahydrofolate | cytosol_0 | 2.1.2.11 | AAA023J06_CDS_1156 | -
rxn01790_c0: Pantoate NADP 2 oxidoreductase | NADP + Pantoate <-> H+ + 2-Dehydropantoate + NADPH | cytosol_0 | 1.1.1.169 | AAA023J06_CDS_986 | -
rxn02175_c0: ATP:pantetheine-4'-phosphate adenylyltransferase | ATP + Phosphopantetheine <-> Dephospho-CoA + PPi | cytosol_0 | 2.7.7.3 | AAA023J06_CDS_921 | -

Genes: AAA023J06_CDS_983, AAA023J06_CDS_986, AAA023J06_CDS_1156, AAA023J06_CDS_921